ecModel_batch (SysBioChalmers/EnzymeConstrained_humanModels): Formation and hydrolysis of cholesterol esters (part 2 of 2)
Organism: Homo sapiens
298 reactions and 3 genes.

135. (No1)
   cholesterol-ester-5,8,11-eico [endoplasmic reticulum] + H2O [endoplasmic reticulum] + 6.7022e-07 prot_P38571 [extracellular] -> cholesterol [endoplasmic reticulum] + mead acid [endoplasmic reticulum]
   Genes: LIPA

136. (arm)
   cholesterol + heneicosanoyl-CoA -> pmet_HMR_3652  (endoplasmic reticulum)
   Genes: SOAT1 or SOAT2

137. (No1)
   2.69e-08 prot_P35610 [extracellular] + pmet_HMR_3652 [endoplasmic reticulum] -> cholesterol-ester-heneico [endoplasmic reticulum] + CoA [endoplasmic reticulum]
   Genes: SOAT1

138. (No1)
   cholesterol-ester-heneico [endoplasmic reticulum] + H2O [endoplasmic reticulum] + 6.7022e-07 prot_P38571 [extracellular] -> cholesterol [endoplasmic reticulum] + H+ [endoplasmic reticulum] + henicosanoic acid [endoplasmic reticulum]
   Genes: LIPA

139. (arm)
   cholesterol + docosanoyl-CoA -> pmet_HMR_3653  (endoplasmic reticulum)
   Genes: SOAT1 or SOAT2

140. (No1)
   2.69e-08 prot_P35610 [extracellular] + pmet_HMR_3653 [endoplasmic reticulum] -> cholesterol-ester-docosa [endoplasmic reticulum] + CoA [endoplasmic reticulum]
   Genes: SOAT1

141. (No1)
   cholesterol-ester-docosa [endoplasmic reticulum] + H2O [endoplasmic reticulum] + 6.7022e-07 prot_P38571 [extracellular] -> behenic acid [endoplasmic reticulum] + cholesterol [endoplasmic reticulum] + H+ [endoplasmic reticulum]
   Genes: LIPA

142. (arm)
   (13Z)-docosenoyl-CoA + cholesterol -> pmet_HMR_3654  (endoplasmic reticulum)
   Genes: SOAT1 or SOAT2

143. (No1)
   2.69e-08 prot_P35610 [extracellular] + pmet_HMR_3654 [endoplasmic reticulum] -> cholesterol-ester-13-docose [endoplasmic reticulum] + CoA [endoplasmic reticulum]
   Genes: SOAT1

144. (No1)
   cholesterol-ester-13-docose [endoplasmic reticulum] + H2O [endoplasmic reticulum] + 6.7022e-07 prot_P38571 [extracellular] -> cholesterol [endoplasmic reticulum] + cis-erucic acid [endoplasmic reticulum] + H+ [endoplasmic reticulum]
   Genes: LIPA

145. (arm)
   (11Z)-docosenoyl-CoA + cholesterol -> pmet_HMR_3655  (endoplasmic reticulum)
   Genes: SOAT1 or SOAT2

146. (No1)
   2.69e-08 prot_P35610 [extracellular] + pmet_HMR_3655 [endoplasmic reticulum] -> cholesterol-ester-11-docose [endoplasmic reticulum] + CoA [endoplasmic reticulum]
   Genes: SOAT1

147. (No1)
   cholesterol-ester-11-docose [endoplasmic reticulum] + H2O [endoplasmic reticulum] + 6.7022e-07 prot_P38571 [extracellular] -> cholesterol [endoplasmic reticulum] + cis-cetoleic acid [endoplasmic reticulum] + H+ [endoplasmic reticulum]
   Genes: LIPA

148. (arm)
   cholesterol + tricosanoyl-CoA -> pmet_HMR_3656  (endoplasmic reticulum)
   Genes: SOAT1 or SOAT2

149. (No1)
   2.69e-08 prot_P35610 [extracellular] + pmet_HMR_3656 [endoplasmic reticulum] -> cholesterol-ester-trico [endoplasmic reticulum] + CoA [endoplasmic reticulum]
   Genes: SOAT1

150. (No1)
   cholesterol-ester-trico [endoplasmic reticulum] + H2O [endoplasmic reticulum] + 6.7022e-07 prot_P38571 [extracellular] -> cholesterol [endoplasmic reticulum] + H+ [endoplasmic reticulum] + tricosanoic acid [endoplasmic reticulum]
   Genes: LIPA

151. (arm)
   cholesterol + tetracosanoyl-CoA -> pmet_HMR_3657  (endoplasmic reticulum)
   Genes: SOAT1 or SOAT2

152. (No1)
   2.69e-08 prot_P35610 [extracellular] + pmet_HMR_3657 [endoplasmic reticulum] -> cholesterol-ester-tetraco [endoplasmic reticulum] + CoA [endoplasmic reticulum]
   Genes: SOAT1

153. (No1)
   cholesterol-ester-tetraco [endoplasmic reticulum] + H2O [endoplasmic reticulum] + 6.7022e-07 prot_P38571 [extracellular] -> cholesterol [endoplasmic reticulum] + H+ [endoplasmic reticulum] + lignocerate [endoplasmic reticulum]
   Genes: LIPA

154. (arm)
   (15Z)-tetracosenoyl-CoA + cholesterol -> pmet_HMR_3658  (endoplasmic reticulum)
   Genes: SOAT1 or SOAT2

155. (No1)
   2.69e-08 prot_P35610 [extracellular] + pmet_HMR_3658 [endoplasmic reticulum] -> cholesterol-ester-15-tetra [endoplasmic reticulum] + CoA [endoplasmic reticulum]
   Genes: SOAT1

156. (No1)
   cholesterol-ester-15-tetra [endoplasmic reticulum] + H2O [endoplasmic reticulum] + 6.7022e-07 prot_P38571 [extracellular] -> cholesterol [endoplasmic reticulum] + H+ [endoplasmic reticulum] + nervonic acid [endoplasmic reticulum]
   Genes: LIPA

157. (arm)
   cholesterol + hexacosanoyl-CoA -> pmet_HMR_3659  (endoplasmic reticulum)
   Genes: SOAT1 or SOAT2

158. (No1)
   2.69e-08 prot_P35610 [extracellular] + pmet_HMR_3659 [endoplasmic reticulum] -> cholesterol-ester-hexacosa [endoplasmic reticulum] + CoA [endoplasmic reticulum]
   Genes: SOAT1

159. (No1)
   cholesterol-ester-hexacosa [endoplasmic reticulum] + H2O [endoplasmic reticulum] + 6.7022e-07 prot_P38571 [extracellular] -> cerotic acid [endoplasmic reticulum] + cholesterol [endoplasmic reticulum] + H+ [endoplasmic reticulum]
   Genes: LIPA

160. (arm)
   cholesterol + hexacosenoyl-CoA -> pmet_HMR_3660  (endoplasmic reticulum)
   Genes: SOAT1 or SOAT2

161. (No1)
   2.69e-08 prot_P35610 [extracellular] + pmet_HMR_3660 [endoplasmic reticulum] -> cholesterol-ester-hexecose [endoplasmic reticulum] + CoA [endoplasmic reticulum]
   Genes: SOAT1

162. (No1)
   cholesterol-ester-hexecose [endoplasmic reticulum] + H2O [endoplasmic reticulum] + 6.7022e-07 prot_P38571 [extracellular] -> cholesterol [endoplasmic reticulum] + H+ [endoplasmic reticulum] + ximenic acid [endoplasmic reticulum]
   Genes: LIPA

163. (arm)
   cholesterol + linolenoyl-CoA -> pmet_HMR_3661  (endoplasmic reticulum)
   Genes: SOAT1 or SOAT2

164. (No1)
   2.69e-08 prot_P35610 [extracellular] + pmet_HMR_3661 [endoplasmic reticulum] -> cholesterol-ester-linolen [endoplasmic reticulum] + CoA [endoplasmic reticulum]
   Genes: SOAT1

165. (No1)
   cholesterol-ester-linolen [endoplasmic reticulum] + H2O [endoplasmic reticulum] + 6.7022e-07 prot_P38571 [extracellular] -> cholesterol [endoplasmic reticulum] + H+ [endoplasmic reticulum] + linolenate [endoplasmic reticulum]
   Genes: LIPA

166. (arm)
   (6Z,9Z,12Z,15Z)-octadecatetraenoyl-CoA + cholesterol -> pmet_HMR_3662  (endoplasmic reticulum)
   Genes: SOAT1 or SOAT2

167. (No1)
   2.69e-08 prot_P35610 [extracellular] + pmet_HMR_3662 [endoplasmic reticulum] -> cholesterol-ester-6,9,12,15-octa [endoplasmic reticulum] + CoA [endoplasmic reticulum]
   Genes: SOAT1

168. (No1)
   cholesterol-ester-6,9,12,15-octa [endoplasmic reticulum] + H2O [endoplasmic reticulum] + 6.7022e-07 prot_P38571 [extracellular] -> cholesterol [endoplasmic reticulum] + H+ [endoplasmic reticulum] + stearidonic acid [endoplasmic reticulum]
   Genes: LIPA

169. (arm)
   (8Z,11Z,14Z,17Z)-eicosatetraenoyl-CoA + cholesterol -> pmet_HMR_3663  (endoplasmic reticulum)
   Genes: SOAT1 or SOAT2

170. (No1)
   2.69e-08 prot_P35610 [extracellular] + pmet_HMR_3663 [endoplasmic reticulum] -> cholesterol-ester-8,11,14,17-eico [endoplasmic reticulum] + CoA [endoplasmic reticulum]
   Genes: SOAT1

171. (No1)
   cholesterol-ester-8,11,14,17-eico [endoplasmic reticulum] + H2O [endoplasmic reticulum] + 6.7022e-07 prot_P38571 [extracellular] -> cholesterol [endoplasmic reticulum] + H+ [endoplasmic reticulum] + omega-3-arachidonic acid [endoplasmic reticulum]
   Genes: LIPA

172. (arm)
   (5Z,8Z,11Z,14Z,17Z)-eicosapentaenoyl-CoA + cholesterol -> pmet_HMR_3664  (endoplasmic reticulum)
   Genes: SOAT1 or SOAT2

173. (No1)
   2.69e-08 prot_P35610 [extracellular] + pmet_HMR_3664 [endoplasmic reticulum] -> cholesterol-ester-5,8,11,14,17-eico [endoplasmic reticulum] + CoA [endoplasmic reticulum]
   Genes: SOAT1

174. (No1)
   cholesterol-ester-5,8,11,14,17-eico [endoplasmic reticulum] + H2O [endoplasmic reticulum] + 6.7022e-07 prot_P38571 [extracellular] -> cholesterol [endoplasmic reticulum] + EPA [endoplasmic reticulum] + H+ [endoplasmic reticulum]
   Genes: LIPA

175. (arm)
   (7Z,10Z,13Z,16Z,19Z)-docosapentaenoyl-CoA + cholesterol -> pmet_HMR_3665  (endoplasmic reticulum)
   Genes: SOAT1 or SOAT2

176. (No1)
   2.69e-08 prot_P35610 [extracellular] + pmet_HMR_3665 [endoplasmic reticulum] -> cholesterol-ester-7,10,13,16,19-docosa [endoplasmic reticulum] + CoA [endoplasmic reticulum]
   Genes: SOAT1

177. (No1)
   cholesterol-ester-7,10,13,16,19-docosa [endoplasmic reticulum] + H2O [endoplasmic reticulum] + 6.7022e-07 prot_P38571 [extracellular] -> cholesterol [endoplasmic reticulum] + DPA [endoplasmic reticulum] + H+ [endoplasmic reticulum]
   Genes: LIPA

178. (arm)
   (9Z,12Z,15Z,18Z,21Z)-tetracosapentaenoyl-CoA + cholesterol -> pmet_HMR_3666  (endoplasmic reticulum)
   Genes: SOAT1 or SOAT2

179. (No1)
   2.69e-08 prot_P35610 [extracellular] + pmet_HMR_3666 [endoplasmic reticulum] -> cholesterol-ester-9,12,15,18,21-tetra [endoplasmic reticulum] + CoA [endoplasmic reticulum]
   Genes: SOAT1

180. (No1)
   cholesterol-ester-9,12,15,18,21-tetra [endoplasmic reticulum] + H2O [endoplasmic reticulum] + 6.7022e-07 prot_P38571 [extracellular] -> (9Z,12Z,15Z,18Z,21Z)-TPA [endoplasmic reticulum] + cholesterol [endoplasmic reticulum] + H+ [endoplasmic reticulum]
   Genes: LIPA

181. (arm)
   (6Z,9Z,12Z,15Z,18Z,21Z)-tetracosahexaenoyl-CoA + cholesterol -> pmet_HMR_3667  (endoplasmic reticulum)
   Genes: SOAT1 or SOAT2

182. (No1)
   2.69e-08 prot_P35610 [extracellular] + pmet_HMR_3667 [endoplasmic reticulum] -> cholesterol-ester-6,9,12,15,18,21-tetra [endoplasmic reticulum] + CoA [endoplasmic reticulum]
   Genes: SOAT1

183. (No1)
   cholesterol-ester-6,9,12,15,18,21-tetra [endoplasmic reticulum] + H2O [endoplasmic reticulum] + 6.7022e-07 prot_P38571 [extracellular] -> (6Z,9Z,12Z,15Z,18Z,21Z)-THA [endoplasmic reticulum] + cholesterol [endoplasmic reticulum] + H+ [endoplasmic reticulum]
   Genes: LIPA

184. (arm)
   (4Z,7Z,10Z,13Z,16Z,19Z)-docosahexaenoyl-CoA + cholesterol -> pmet_HMR_3668  (endoplasmic reticulum)
   Genes: SOAT1 or SOAT2

185. (No1)
   2.69e-08 prot_P35610 [extracellular] + pmet_HMR_3668 [endoplasmic reticulum] -> cholesterol-ester-4,7,10,13,16,19-doco [endoplasmic reticulum] + CoA [endoplasmic reticulum]
   Genes: SOAT1

186. (No1)
   cholesterol-ester-4,7,10,13,16,19-doco [endoplasmic reticulum] + H2O [endoplasmic reticulum] + 6.7022e-07 prot_P38571 [extracellular] -> cholesterol [endoplasmic reticulum] + DHA [endoplasmic reticulum] + H+ [endoplasmic reticulum]
   Genes: LIPA

187. (arm)
   (11Z,14Z,17Z)-eicosatrienoyl-CoA + cholesterol -> pmet_HMR_3669  (endoplasmic reticulum)
   Genes: SOAT1 or SOAT2

188. (No1)
   2.69e-08 prot_P35610 [extracellular] + pmet_HMR_3669 [endoplasmic reticulum] -> cholesterol-ester-11,14,17-eico [endoplasmic reticulum] + CoA [endoplasmic reticulum]
   Genes: SOAT1

189. (No1)
   cholesterol-ester-11,14,17-eico [endoplasmic reticulum] + H2O [endoplasmic reticulum] + 6.7022e-07 prot_P38571 [extracellular] -> (11Z,14Z,17Z)-eicosatrienoic acid [endoplasmic reticulum] + cholesterol [endoplasmic reticulum] + H+ [endoplasmic reticulum]
   Genes: LIPA

190. (arm)
   13,16,19-docosatrienoyl-CoA + cholesterol -> pmet_HMR_3670  (endoplasmic reticulum)
   Genes: SOAT1 or SOAT2

191. (No1)
   2.69e-08 prot_P35610 [extracellular] + pmet_HMR_3670 [endoplasmic reticulum] -> cholesterol-ester-13,16,19-doco [endoplasmic reticulum] + CoA [endoplasmic reticulum]
   Genes: SOAT1

192. (No1)
   cholesterol-ester-13,16,19-doco [endoplasmic reticulum] + H2O [endoplasmic reticulum] + 6.7022e-07 prot_P38571 [extracellular] -> 13,16,19-docosatrienoic acid [endoplasmic reticulum] + cholesterol [endoplasmic reticulum] + H+ [endoplasmic reticulum]
   Genes: LIPA

193. (arm)
   10,13,16,19-docosatetraenoyl-CoA + cholesterol -> pmet_HMR_3671  (endoplasmic reticulum)
   Genes: SOAT1 or SOAT2

194. (No1)
   2.69e-08 prot_P35610 [extracellular] + pmet_HMR_3671 [endoplasmic reticulum] -> cholesterol-ester-10,13,16,19-docosa [endoplasmic reticulum] + CoA [endoplasmic reticulum]
   Genes: SOAT1

195. (No2)
   2.69e-08 prot_O75908 [extracellular] + pmet_HMR_3671 [endoplasmic reticulum] -> cholesterol-ester-10,13,16,19-docosa [endoplasmic reticulum] + CoA [endoplasmic reticulum]
   Genes: SOAT2

196. (arm)
   12,15,18,21-tetracosatetraenoyl-CoA + cholesterol -> pmet_HMR_3672  (endoplasmic reticulum)
   Genes: SOAT1 or SOAT2

197. (No1)
   2.69e-08 prot_P35610 [extracellular] + pmet_HMR_3672 [endoplasmic reticulum] -> cholesterol-ester-12,15,18,21-tetracosa [endoplasmic reticulum] + CoA [endoplasmic reticulum]
   Genes: SOAT1

198. (No1)
   cholesterol-ester-12,15,18,21-tetracosa [endoplasmic reticulum] + H2O [endoplasmic reticulum] + 6.7022e-07 prot_P38571 [extracellular] -> 12,15,18,21-tetracosatetraenoic acid [endoplasmic reticulum] + cholesterol [endoplasmic reticulum] + H+ [endoplasmic reticulum]
   Genes: LIPA

199. (arm)
   cholesterol + linoleoyl-CoA -> pmet_HMR_3673  (endoplasmic reticulum)
   Genes: SOAT1 or SOAT2

200. (No1)
   2.69e-08 prot_P35610 [extracellular] + pmet_HMR_3673 [endoplasmic reticulum] -> cholesterol-ester-lin [endoplasmic reticulum] + CoA [endoplasmic reticulum]
   Genes: SOAT1

201. (No1)
   cholesterol-ester-lin [endoplasmic reticulum] + H2O [endoplasmic reticulum] + 6.7022e-07 prot_P38571 [extracellular] -> cholesterol [endoplasmic reticulum] + H+ [endoplasmic reticulum] + linoleate [endoplasmic reticulum]
   Genes: LIPA

202. (arm)
   cholesterol + gamma-linolenoyl-CoA -> pmet_HMR_3674  (endoplasmic reticulum)
   Genes: SOAT1 or SOAT2

203. (No1)
   2.69e-08 prot_P35610 [extracellular] + pmet_HMR_3674 [endoplasmic reticulum] -> cholesterol-ester-gamma-lin [endoplasmic reticulum] + CoA [endoplasmic reticulum]
   Genes: SOAT1

204. (No1)
   cholesterol-ester-gamma-lin [endoplasmic reticulum] + H2O [endoplasmic reticulum] + 6.7022e-07 prot_P38571 [extracellular] -> cholesterol [endoplasmic reticulum] + gamma-linolenate [endoplasmic reticulum] + H+ [endoplasmic reticulum]
   Genes: LIPA

205. (arm)
   cholesterol + dihomo-gamma-linolenoyl-CoA -> pmet_HMR_3675  (endoplasmic reticulum)
   Genes: SOAT1 or SOAT2

206. (No1)
   2.69e-08 prot_P35610 [extracellular] + pmet_HMR_3675 [endoplasmic reticulum] -> cholesterol-ester-dihomo-gamma [endoplasmic reticulum] + CoA [endoplasmic reticulum]
   Genes: SOAT1

207. (No1)
   cholesterol-ester-dihomo-gamma [endoplasmic reticulum] + H2O [endoplasmic reticulum] + 6.7022e-07 prot_P38571 [extracellular] -> cholesterol [endoplasmic reticulum] + dihomo-gamma-linolenate [endoplasmic reticulum] + H+ [endoplasmic reticulum]
   Genes: LIPA

208. (arm)
   arachidonyl-CoA + cholesterol -> pmet_HMR_3676  (endoplasmic reticulum)
   Genes: SOAT1 or SOAT2

209. (No1)
   2.69e-08 prot_P35610 [extracellular] + pmet_HMR_3676 [endoplasmic reticulum] -> cholesterol-ester-arach [endoplasmic reticulum] + CoA [endoplasmic reticulum]
   Genes: SOAT1

210. (No1)
   cholesterol-ester-arach [endoplasmic reticulum] + H2O [endoplasmic reticulum] + 6.7022e-07 prot_P38571 [extracellular] -> arachidonate [endoplasmic reticulum] + cholesterol [endoplasmic reticulum] + H+ [endoplasmic reticulum]
   Genes: LIPA

211. (arm)
   (7Z,10Z,13Z,16Z)-docosatetraenoyl-CoA + cholesterol -> pmet_HMR_3677  (endoplasmic reticulum)
   Genes: SOAT1 or SOAT2

212. (No1)
   2.69e-08 prot_P35610 [extracellular] + pmet_HMR_3677 [endoplasmic reticulum] -> cholesterol-ester-7,10,13,16-docosa [endoplasmic reticulum] + CoA [endoplasmic reticulum]
   Genes: SOAT1

213. (No1)
   cholesterol-ester-7,10,13,16-docosa [endoplasmic reticulum] + H2O [endoplasmic reticulum] + 6.7022e-07 prot_P38571 [extracellular] -> adrenic acid [endoplasmic reticulum] + cholesterol [endoplasmic reticulum] + H+ [endoplasmic reticulum]
   Genes: LIPA

214. (arm)
   (9Z,12Z,15Z,18Z)-tetracosatetraenoyl-CoA + cholesterol -> pmet_HMR_3678  (endoplasmic reticulum)
   Genes: SOAT1 or SOAT2

215. (No1)
   2.69e-08 prot_P35610 [extracellular] + pmet_HMR_3678 [endoplasmic reticulum] -> cholesterol-ester-9,12,15,18-tetraco [endoplasmic reticulum] + CoA [endoplasmic reticulum]
   Genes: SOAT1

216. (No1)
   cholesterol-ester-9,12,15,18-tetraco [endoplasmic reticulum] + H2O [endoplasmic reticulum] + 6.7022e-07 prot_P38571 [extracellular] -> (9Z,12Z,15Z,18Z)-TTA [endoplasmic reticulum] + cholesterol [endoplasmic reticulum] + H+ [endoplasmic reticulum]
   Genes: LIPA

217. (arm)
   (6Z,9Z,12Z,15Z,18Z)-tetracosapentaenoyl-CoA + cholesterol -> pmet_HMR_3679  (endoplasmic reticulum)
   Genes: SOAT1 or SOAT2

218. (No1)
   2.69e-08 prot_P35610 [extracellular] + pmet_HMR_3679 [endoplasmic reticulum] -> cholesterol-ester-6,9,12,15,18-tetraco [endoplasmic reticulum] + CoA [endoplasmic reticulum]
   Genes: SOAT1

219. (No1)
   cholesterol-ester-6,9,12,15,18-tetraco [endoplasmic reticulum] + H2O [endoplasmic reticulum] + 6.7022e-07 prot_P38571 [extracellular] -> (6Z,9Z,12Z,15Z,18Z)-TPA [endoplasmic reticulum] + cholesterol [endoplasmic reticulum] + H+ [endoplasmic reticulum]
   Genes: LIPA

220. (arm)
   (4Z,7Z,10Z,13Z,16Z)-docosapentaenoyl-CoA + cholesterol -> pmet_HMR_3680  (endoplasmic reticulum)
   Genes: SOAT1 or SOAT2

221. (No1)
   2.69e-08 prot_P35610 [extracellular] + pmet_HMR_3680 [endoplasmic reticulum] -> cholesterol-ester-4,7,10,13,16-docosa [endoplasmic reticulum] + CoA [endoplasmic reticulum]
   Genes: SOAT1

222. (No1)
   cholesterol-ester-4,7,10,13,16-docosa [endoplasmic reticulum] + H2O [endoplasmic reticulum] + 6.7022e-07 prot_P38571 [extracellular] -> (4Z,7Z,10Z,13Z,16Z)-DPA [endoplasmic reticulum] + cholesterol [endoplasmic reticulum] + H+ [endoplasmic reticulum]
   Genes: LIPA

223. (arm)
   (11Z,14Z)-eicosadienoyl-CoA + cholesterol -> pmet_HMR_3681  (endoplasmic reticulum)
   Genes: SOAT1 or SOAT2

224. (No1)
   2.69e-08 prot_P35610 [extracellular] + pmet_HMR_3681 [endoplasmic reticulum] -> cholesterol-ester-11,14-eicosa [endoplasmic reticulum] + CoA [endoplasmic reticulum]
   Genes: SOAT1

225. (No1)
   cholesterol-ester-11,14-eicosa [endoplasmic reticulum] + H2O [endoplasmic reticulum] + 6.7022e-07 prot_P38571 [extracellular] -> (11Z,14Z)-eicosadienoic acid [endoplasmic reticulum] + cholesterol [endoplasmic reticulum] + H+ [endoplasmic reticulum]
   Genes: LIPA

226. (arm)
   (13Z,16Z)-docosadienoyl-CoA + cholesterol -> pmet_HMR_3682  (endoplasmic reticulum)
   Genes: SOAT1 or SOAT2

227. (No1)
   2.69e-08 prot_P35610 [extracellular] + pmet_HMR_3682 [endoplasmic reticulum] -> cholesterol-ester-13,16-docosa [endoplasmic reticulum] + CoA [endoplasmic reticulum]
   Genes: SOAT1

228. (No1)
   cholesterol-ester-13,16-docosa [endoplasmic reticulum] + H2O [endoplasmic reticulum] + 6.7022e-07 prot_P38571 [extracellular] -> (13Z,16Z)-docosadienoic acid [endoplasmic reticulum] + cholesterol [endoplasmic reticulum] + H+ [endoplasmic reticulum]
   Genes: LIPA

229. (arm)
   10,13,16-docosatrienoyl-CoA + cholesterol -> pmet_HMR_3683  (endoplasmic reticulum)
   Genes: SOAT1 or SOAT2

230. (No1)
   2.69e-08 prot_P35610 [extracellular] + pmet_HMR_3683 [endoplasmic reticulum] -> cholesterol-ester-10,13,16-docosa [endoplasmic reticulum] + CoA [endoplasmic reticulum]
   Genes: SOAT1

231. (No1)
   cholesterol-ester-10,13,16-docosa [endoplasmic reticulum] + H2O [endoplasmic reticulum] + 6.7022e-07 prot_P38571 [extracellular] -> 10,13,16-docosatriynoic acid [endoplasmic reticulum] + cholesterol [endoplasmic reticulum] + H+ [endoplasmic reticulum]
   Genes: LIPA

232. (No2)
   2.69e-08 prot_O75908 [extracellular] + pmet_HMR_3683 [endoplasmic reticulum] -> cholesterol-ester-10,13,16-docosa [endoplasmic reticulum] + CoA [endoplasmic reticulum]
   Genes: SOAT2

233. (No2)
   2.69e-08 prot_O75908 [extracellular] + pmet_HMR_3682 [endoplasmic reticulum] -> cholesterol-ester-13,16-docosa [endoplasmic reticulum] + CoA [endoplasmic reticulum]
   Genes: SOAT2

234. (No2)
   2.69e-08 prot_O75908 [extracellular] + pmet_HMR_3681 [endoplasmic reticulum] -> cholesterol-ester-11,14-eicosa [endoplasmic reticulum] + CoA [endoplasmic reticulum]
   Genes: SOAT2

235. (No2)
   2.69e-08 prot_O75908 [extracellular] + pmet_HMR_3680 [endoplasmic reticulum] -> cholesterol-ester-4,7,10,13,16-docosa [endoplasmic reticulum] + CoA [endoplasmic reticulum]
   Genes: SOAT2

236. (No2)
   2.69e-08 prot_O75908 [extracellular] + pmet_HMR_3679 [endoplasmic reticulum] -> cholesterol-ester-6,9,12,15,18-tetraco [endoplasmic reticulum] + CoA [endoplasmic reticulum]
   Genes: SOAT2

237. (No2)
   2.69e-08 prot_O75908 [extracellular] + pmet_HMR_3678 [endoplasmic reticulum] -> cholesterol-ester-9,12,15,18-tetraco [endoplasmic reticulum] + CoA [endoplasmic reticulum]
   Genes: SOAT2

238. (No2)
   2.69e-08 prot_O75908 [extracellular] + pmet_HMR_3677 [endoplasmic reticulum] -> cholesterol-ester-7,10,13,16-docosa [endoplasmic reticulum] + CoA [endoplasmic reticulum]
   Genes: SOAT2

239. (No2)
   2.69e-08 prot_O75908 [extracellular] + pmet_HMR_3676 [endoplasmic reticulum] -> cholesterol-ester-arach [endoplasmic reticulum] + CoA [endoplasmic reticulum]
   Genes: SOAT2

240. (No2)
   2.69e-08 prot_O75908 [extracellular] + pmet_HMR_3675 [endoplasmic reticulum] -> cholesterol-ester-dihomo-gamma [endoplasmic reticulum] + CoA [endoplasmic reticulum]
   Genes: SOAT2

241. (No2)
   2.69e-08 prot_O75908 [extracellular] + pmet_HMR_3674 [endoplasmic reticulum] -> cholesterol-ester-gamma-lin [endoplasmic reticulum] + CoA [endoplasmic reticulum]
   Genes: SOAT2

242. (No2)
   2.69e-08 prot_O75908 [extracellular] + pmet_HMR_3673 [endoplasmic reticulum] -> cholesterol-ester-lin [endoplasmic reticulum] + CoA [endoplasmic reticulum]
   Genes: SOAT2

243. (No2)
   2.69e-08 prot_O75908 [extracellular] + pmet_HMR_3672 [endoplasmic reticulum] -> cholesterol-ester-12,15,18,21-tetracosa [endoplasmic reticulum] + CoA [endoplasmic reticulum]
   Genes: SOAT2

244. (No2)
   2.69e-08 prot_O75908 [extracellular] + pmet_HMR_3670 [endoplasmic reticulum] -> cholesterol-ester-13,16,19-doco [endoplasmic reticulum] + CoA [endoplasmic reticulum]
   Genes: SOAT2

245. (No2)
   2.69e-08 prot_O75908 [extracellular] + pmet_HMR_3669 [endoplasmic reticulum] -> cholesterol-ester-11,14,17-eico [endoplasmic reticulum] + CoA [endoplasmic reticulum]
   Genes: SOAT2

246. (No2)
   2.69e-08 prot_O75908 [extracellular] + pmet_HMR_3668 [endoplasmic reticulum] -> cholesterol-ester-4,7,10,13,16,19-doco [endoplasmic reticulum] + CoA [endoplasmic reticulum]
   Genes: SOAT2

247. (No2)
   2.69e-08 prot_O75908 [extracellular] + pmet_HMR_3667 [endoplasmic reticulum] -> cholesterol-ester-6,9,12,15,18,21-tetra [endoplasmic reticulum] + CoA [endoplasmic reticulum]
   Genes: SOAT2

248. (No2)
   2.69e-08 prot_O75908 [extracellular] + pmet_HMR_3666 [endoplasmic reticulum] -> cholesterol-ester-9,12,15,18,21-tetra [endoplasmic reticulum] + CoA [endoplasmic reticulum]
   Genes: SOAT2

249. (No2)
   2.69e-08 prot_O75908 [extracellular] + pmet_HMR_3665 [endoplasmic reticulum] -> cholesterol-ester-7,10,13,16,19-docosa [endoplasmic reticulum] + CoA [endoplasmic reticulum]
   Genes: SOAT2

250. (No2)
   2.69e-08 prot_O75908 [extracellular] + pmet_HMR_3664 [endoplasmic reticulum] -> cholesterol-ester-5,8,11,14,17-eico [endoplasmic reticulum] + CoA [endoplasmic reticulum]
   Genes: SOAT2

251. (No2)
   2.69e-08 prot_O75908 [extracellular] + pmet_HMR_3663 [endoplasmic reticulum] -> cholesterol-ester-8,11,14,17-eico [endoplasmic reticulum] + CoA [endoplasmic reticulum]
   Genes: SOAT2

252. (No2)
   2.69e-08 prot_O75908 [extracellular] + pmet_HMR_3662 [endoplasmic reticulum] -> cholesterol-ester-6,9,12,15-octa [endoplasmic reticulum] + CoA [endoplasmic reticulum]
   Genes: SOAT2

253. (No2)
   2.69e-08 prot_O75908 [extracellular] + pmet_HMR_3661 [endoplasmic reticulum] -> cholesterol-ester-linolen [endoplasmic reticulum] + CoA [endoplasmic reticulum]
   Genes: SOAT2

254. (No2)
   2.69e-08 prot_O75908 [extracellular] + pmet_HMR_3660 [endoplasmic reticulum] -> cholesterol-ester-hexecose [endoplasmic reticulum] + CoA [endoplasmic reticulum]
   Genes: SOAT2

255. (No2)
   2.69e-08 prot_O75908 [extracellular] + pmet_HMR_3659 [endoplasmic reticulum] -> cholesterol-ester-hexacosa [endoplasmic reticulum] + CoA [endoplasmic reticulum]
   Genes: SOAT2

256. (No2)
   2.69e-08 prot_O75908 [extracellular] + pmet_HMR_3658 [endoplasmic reticulum] -> cholesterol-ester-15-tetra [endoplasmic reticulum] + CoA [endoplasmic reticulum]
   Genes: SOAT2

257. (No2)
   2.69e-08 prot_O75908 [extracellular] + pmet_HMR_3657 [endoplasmic reticulum] -> cholesterol-ester-tetraco [endoplasmic reticulum] + CoA [endoplasmic reticulum]
   Genes: SOAT2

258. (No2)
   2.69e-08 prot_O75908 [extracellular] + pmet_HMR_3656 [endoplasmic reticulum] -> cholesterol-ester-trico [endoplasmic reticulum] + CoA [endoplasmic reticulum]
   Genes: SOAT2

259. (No2)
   2.69e-08 prot_O75908 [extracellular] + pmet_HMR_3655 [endoplasmic reticulum] -> cholesterol-ester-11-docose [endoplasmic reticulum] + CoA [endoplasmic reticulum]
   Genes: SOAT2

260. (No2)
   2.69e-08 prot_O75908 [extracellular] + pmet_HMR_3654 [endoplasmic reticulum] -> cholesterol-ester-13-docose [endoplasmic reticulum] + CoA [endoplasmic reticulum]
   Genes: SOAT2

261. (No2)
   2.69e-08 prot_O75908 [extracellular] + pmet_HMR_3653 [endoplasmic reticulum] -> cholesterol-ester-docosa [endoplasmic reticulum] + CoA [endoplasmic reticulum]
   Genes: SOAT2

262. (No2)
   2.69e-08 prot_O75908 [extracellular] + pmet_HMR_3652 [endoplasmic reticulum] -> cholesterol-ester-heneico [endoplasmic reticulum] + CoA [endoplasmic reticulum]
   Genes: SOAT2

263. (No2)
   2.69e-08 prot_O75908 [extracellular] + pmet_HMR_3651 [endoplasmic reticulum] -> cholesterol-ester-5,8,11-eico [endoplasmic reticulum] + CoA [endoplasmic reticulum]
   Genes: SOAT2

264. (No2)
   2.69e-08 prot_O75908 [extracellular] + pmet_HMR_3650 [endoplasmic reticulum] -> cholesterol-ester-8,11-eico [endoplasmic reticulum] + CoA [endoplasmic reticulum]
   Genes: SOAT2

265. (No2)
   2.69e-08 prot_O75908 [extracellular] + pmet_HMR_3649 [endoplasmic reticulum] -> cholesterol-ester-9-eicose [endoplasmic reticulum] + CoA [endoplasmic reticulum]
   Genes: SOAT2

266. (No2)
   2.69e-08 prot_O75908 [extracellular] + pmet_HMR_3648 [endoplasmic reticulum] -> cholesterol-ester-11-eico [endoplasmic reticulum] + CoA [endoplasmic reticulum]
   Genes: SOAT2

267. (No2)
   2.69e-08 prot_O75908 [extracellular] + pmet_HMR_3647 [endoplasmic reticulum] -> cholesterol-ester-13-eicose [endoplasmic reticulum] + CoA [endoplasmic reticulum]
   Genes: SOAT2

268. (No2)
   2.69e-08 prot_O75908 [extracellular] + pmet_HMR_3646 [endoplasmic reticulum] -> cholesterol-ester-eico [endoplasmic reticulum] + CoA [endoplasmic reticulum]
   Genes: SOAT2

269. (No2)
   2.69e-08 prot_O75908 [extracellular] + pmet_HMR_3645 [endoplasmic reticulum] -> cholesterol-ester-nanode [endoplasmic reticulum] + CoA [endoplasmic reticulum]
   Genes: SOAT2

270. (No2)
   2.69e-08 prot_O75908 [extracellular] + pmet_HMR_3644 [endoplasmic reticulum] -> cholesterol-ester-6,9-octa [endoplasmic reticulum] + CoA [endoplasmic reticulum]
   Genes: SOAT2

271. (No2)
   2.69e-08 prot_O75908 [extracellular] + pmet_HMR_3643 [endoplasmic reticulum] -> cholesterol-ester-7-octade [endoplasmic reticulum] + CoA [endoplasmic reticulum]
   Genes: SOAT2

272. (No2)
   2.69e-08 prot_O75908 [extracellular] + pmet_HMR_3642 [endoplasmic reticulum] -> cholesterol-ester-9-octa [endoplasmic reticulum] + CoA [endoplasmic reticulum]
   Genes: SOAT2

273. (No2)
   2.69e-08 prot_O75908 [extracellular] + pmet_HMR_3641 [endoplasmic reticulum] -> cholesterol-ester-ol [endoplasmic reticulum] + CoA [endoplasmic reticulum]
   Genes: SOAT2

274. (No2)
   2.69e-08 prot_O75908 [extracellular] + pmet_HMR_3640 [endoplasmic reticulum] -> cholesterol-ester-cis-vac [endoplasmic reticulum] + CoA [endoplasmic reticulum]
   Genes: SOAT2

275. (No2)
   2.69e-08 prot_O75908 [extracellular] + pmet_HMR_3639 [endoplasmic reticulum] -> cholesterol-ester-13-octade [endoplasmic reticulum] + CoA [endoplasmic reticulum]
   Genes: SOAT2

276. (No2)
   2.69e-08 prot_O75908 [extracellular] + pmet_HMR_3638 [endoplasmic reticulum] -> cholesterol-ester-stea [endoplasmic reticulum] + CoA [endoplasmic reticulum]
   Genes: SOAT2

277. (No2)
   2.69e-08 prot_O75908 [extracellular] + pmet_HMR_3637 [endoplasmic reticulum] -> cholesterol-ester-9-heptade [endoplasmic reticulum] + CoA [endoplasmic reticulum]
   Genes: SOAT2

278. (No2)
   2.69e-08 prot_O75908 [extracellular] + pmet_HMR_3636 [endoplasmic reticulum] -> cholesterol-ester-10-hepta [endoplasmic reticulum] + CoA [endoplasmic reticulum]
   Genes: SOAT2

279. (No2)
   2.69e-08 prot_O75908 [extracellular] + pmet_HMR_3635 [endoplasmic reticulum] -> cholesterol-ester-hepta [endoplasmic reticulum] + CoA [endoplasmic reticulum]
   Genes: SOAT2

280. (No2)
   2.69e-08 prot_O75908 [extracellular] + pmet_HMR_3634 [endoplasmic reticulum] -> cholesterol-ester-palmn [endoplasmic reticulum] + CoA [endoplasmic reticulum]
   Genes: SOAT2

281. (No2)
   2.69e-08 prot_O75908 [extracellular] + pmet_HMR_3633 [endoplasmic reticulum] -> cholesterol-ester-7-hexa [endoplasmic reticulum] + CoA [endoplasmic reticulum]
   Genes: SOAT2

282. (No2)
   2.69e-08 prot_O75908 [extracellular] + pmet_HMR_3632 [endoplasmic reticulum] -> cholesterol-ester-palm [endoplasmic reticulum] + CoA [endoplasmic reticulum]
   Genes: SOAT2

283. (No2)
   2.69e-08 prot_O75908 [extracellular] + pmet_HMR_3631 [endoplasmic reticulum] -> cholesterol-ester-penta [endoplasmic reticulum] + CoA [endoplasmic reticulum]
   Genes: SOAT2

284. (No2)
   2.69e-08 prot_O75908 [extracellular] + pmet_HMR_3630 [endoplasmic reticulum] -> cholesterol-ester-5-tetra [endoplasmic reticulum] + CoA [endoplasmic reticulum]
   Genes: SOAT2

285. (No2)
   2.69e-08 prot_O75908 [extracellular] + pmet_HMR_3629 [endoplasmic reticulum] -> cholesterol-ester-7-tetrade [endoplasmic reticulum] + CoA [endoplasmic reticulum]
   Genes: SOAT2

286. (No2)
   2.69e-08 prot_O75908 [extracellular] + pmet_HMR_3628 [endoplasmic reticulum] -> cholesterol-ester-9-tetrade [endoplasmic reticulum] + CoA [endoplasmic reticulum]
   Genes: SOAT2

287. (No2)
   2.69e-08 prot_O75908 [extracellular] + pmet_HMR_3627 [endoplasmic reticulum] -> cholesterol-ester-myrist [endoplasmic reticulum] + CoA [endoplasmic reticulum]
   Genes: SOAT2

288. (No2)
   2.69e-08 prot_O75908 [extracellular] + pmet_HMR_3626 [endoplasmic reticulum] -> cholesterol-ester-tridec [endoplasmic reticulum] + CoA [endoplasmic reticulum]
   Genes: SOAT2

289. (No2)
   pmet_HMR_3625 [endoplasmic reticulum] + 2.69e-08 prot_O75908 [extracellular] -> cholesterol-ester-laur [endoplasmic reticulum] + CoA [endoplasmic reticulum]
   Genes: SOAT2

290. (No1)
   cholesterol-ester-tridec [lysosome] + H2O [lysosome] + 6.7022e-07 prot_P38571 [extracellular] -> cholesterol [lysosome] + H+ [lysosome] + tridecylic acid [lysosome]
   Genes: LIPA

291. (No1)
   cholesterol-ester-penta [lysosome] + H2O [lysosome] + 6.7022e-07 prot_P38571 [extracellular] -> cholesterol [lysosome] + H+ [lysosome] + pentadecylic acid [lysosome]
   Genes: LIPA

292. (No1)
   cholesterol-ester-palm [lysosome] + H2O [lysosome] + 6.7022e-07 prot_P38571 [extracellular] -> cholesterol [lysosome] + H+ [lysosome] + palmitate [lysosome]
   Genes: LIPA

293. (No1)
   cholesterol-ester-palmn [lysosome] + H2O [lysosome] + 6.7022e-07 prot_P38571 [extracellular] -> cholesterol [lysosome] + palmitolate [lysosome]
   Genes: LIPA

294. (No1)
   cholesterol-ester-stea [lysosome] + H2O [lysosome] + 6.7022e-07 prot_P38571 [extracellular] -> cholesterol [lysosome] + H+ [lysosome] + stearate [lysosome]
   Genes: LIPA

295. (No1)
   cholesterol-ester-ol [lysosome] + H2O [lysosome] + 6.7022e-07 prot_P38571 [extracellular] -> cholesterol [lysosome] + H+ [lysosome] + oleate [lysosome]
   Genes: LIPA

296. (No1)
   cholesterol-ester-nanode [lysosome] + H2O [lysosome] + 6.7022e-07 prot_P38571 [extracellular] -> cholesterol [lysosome] + H+ [lysosome] + nonadecylic acid [lysosome]
   Genes: LIPA

297. (No1)
   cholesterol-ester-trico [lysosome] + H2O [lysosome] + 6.7022e-07 prot_P38571 [extracellular] -> cholesterol [lysosome] + H+ [lysosome] + tricosanoic acid [lysosome]
   Genes: LIPA

298. (No1)
   cholesterol-ester-tetraco [lysosome] + H2O [lysosome] + 6.7022e-07 prot_P38571 [extracellular] -> cholesterol [lysosome] + H+ [lysosome] + lignocerate [lysosome]
   Genes: LIPA